AGORA2 Enterococcus faecalis SF24413: Cell wall biosynthesis
Organism: Enterococcus faecalis SF24413
64 reactions and 31 genes.

1. CDP-glycerol polyglycerophosphate glycerophosphotransferase
   N-Acetyl-beta-D-mannosaminyl-1,4-N-acetyl-D- glucosaminyldiphosphoundecaprenol + 45 CDPglycerol <=> 45 CMP + 45 proton + Prenol-45n teichoic acid  (cytosol)
   Genes: UCC_RS13645 and UCC_RS08215
   MetaNetX MNXR28650

2. D-alanine-polyphosphoribitol ligase
   45 D-alanine + 45 ATP + Prenol-45n teichoic acid => 45 AMP + 45 Water + 45 Diphosphate + Prenol-45n teichoic acid-alanine substituted  (cytosol)
   Genes: UCC_RS15200 and UCC_RS15195 and UCC_RS15205 and UCC_RS15190
   MetaNetX MNXR28649

3. Teichoic acid D-alanine substituted export
   Peptidoglycan polymer (n-1 subunits) + Prenol-45n teichoic acid-alanine substituted <=> glycerol teichoic acid (n=45), linked, D-ala substituted + Undecaprenyl phosphate  (cytosol)
   Genes: (UCC_RS12180 or UCC_RS13610) and (UCC_RS13615 or UCC_RS12175)
   MetaNetX MNXR28654

4. UDP-N-acetylglucosamine:undecaprenylphosphate N-acetylglucosamine -1-phosphate transferase, EC 2.7.8.33
   UDP-N-acetyl-alpha-D-glucosamine(2-) + Undecaprenyl phosphate => UMP + Undecaprenyl diphospho N-acetyl-glucosamine  (cytosol)
   Genes: UCC_RS12240
   MetaNetX MNXR81467

5. Minor teichoic acid synthesis (n=30)
   Water + 30 UDP-N-acetyl-D-galactosamine(2-) + 30 UDPglucose <=> minor teichoic acid (acetylgalactosamine glucose phosphate, n=30) + 30 UDP + 30 UMP  (cytosol)
   MetaNetX MNXR84311

6. phospho-N-acetylmuramoyl-pentapeptide-transferase (gamma-glutamate), EC 2.7.8.13
   UDP-N-acetylmuramoyl-L-alanyl-gamma-D-glutamyl-L-lysyl-D-alanyl-D-alanine + Undecaprenyl phosphate => Undecaprenyl-diphospho-N-acetylmuramoyl-L-alanyl-gamma-D-glutamyl-L-lysyl-D-alanyl-D-alanine + UMP  (cytosol)
   Genes: UCC_RS07255
   MetaNetX MNXR55822

7. UDP-N-acetylglucosamine-N-acetylmuramyl-(pentapeptide)pyrophosphoryl-undecaprenol N-acetylglucosamine transferase, EC 2.4.1.227
   Undecaprenyl-diphospho-N-acetylmuramoyl-L-alanyl-gamma-D-glutamyl-L-lysyl-D-alanyl-D-alanine + UDP-N-acetyl-alpha-D-glucosamine(2-) => proton + Undecaprenyl-diphospho-N-acetylmuramoyl-(N-acetylglucosamine)-L-alanyl-gamma-D-glutamyl-L-lysyl-D-alanyl-D-alanine + UDP  (cytosol)
   Genes: UCC_RS07265
   MetaNetX MNXR55984

8. glutamine synthetase (uaaGgla), EC 6.3.1.2
   ATP + Ammonium + Undecaprenyl-diphospho-N-acetylmuramoyl-(N-acetylglucosamine)-L-alanyl-gamma-D-glutamyl-L-lysyl-D-alanyl-D-alanine => ADP + proton + hydrogenphosphate + Undecaprenyl-diphospho-N-acetylmuramoyl-(N-acetylglucosamine)-L-alanyl-D-isoglutaminyl-L-lysyl-D-alanyl-D-alanine  (cytosol)
   Genes: UCC_RS12065
   MetaNetX MNXR83020

9. phospho-N-acetylmuramoyl-pentapeptide-transferase (meso-2,6-diaminopimelate), EC 2.7.8.13
   Undecaprenyl phosphate + UDP-N-acetylmuramoyl-L-alanyl-D-glutamyl-meso-2,6-diaminopimeloyl-D-alanyl-D-alanine => Undecaprenyl-diphospho-N-acetylmuramoyl-L-alanyl-D-glutamyl-meso-2,6-diaminopimeloyl-D-alanyl-D-alanine + UMP  (cytosol)
   Genes: UCC_RS07255
   MetaNetX MNXR4101

10. UDP-N-acetylglucosamine-N-acetylmuramyl-(pentapeptide)pyrophosphoryl-undecaprenol N-acetylglucosamine transferase, EC 2.4.1.227
   UDP-N-acetyl-alpha-D-glucosamine(2-) + Undecaprenyl-diphospho-N-acetylmuramoyl-L-alanyl-D-glutamyl-meso-2,6-diaminopimeloyl-D-alanyl-D-alanine => proton + Undecaprenyl-diphospho-N-acetylmuramoyl-(N-acetylglucosamine)-L-ala-D-glu-meso-2,6-diaminopimeloyl-D-ala-D-ala + UDP  (cytosol)
   Genes: UCC_RS07265
   MetaNetX MNXR55985

11. glutamine synthetase (uaagmda), EC 6.3.1.2
   ATP + Ammonium + Undecaprenyl-diphospho-N-acetylmuramoyl-(N-acetylglucosamine)-L-ala-D-glu-meso-2,6-diaminopimeloyl-D-ala-D-ala => ADP + proton + hydrogenphosphate + Undecaprenyl-diphospho-N-acetylmuramoyl-(N-acetylglucosamine)-L-alanyl-D-glutaminyl-meso-2,6-diaminopimeloyl-D-alanyl-D-alanine  (cytosol)
   Genes: UCC_RS12065
   MetaNetX MNXR83021

12. Peptidoglycan subunit synthesis
   Peptidoglycan polymer (n-1 subunits) + proton + Undecaprenyl-diphospho-N-acetylmuramoyl-(N-acetylglucosamine)-L-ala-D-glu-meso-2,6-diaminopimeloyl-D-ala-D-ala => Peptidoglycan polymer (n subunits) + Carbon dioxide + Undecaprenyl diphosphate  (cytosol)
   Genes: UCC_RS10650 or UCC_RS05690 or UCC_RS08095
   MetaNetX MNXR67415

13. undecaprenyl-diphosphatase, EC 3.6.1.27
   Water + Undecaprenyl diphosphate => proton + hydrogenphosphate + Undecaprenyl phosphate  (cytosol)
   Genes: UCC_RS13370
   MetaNetX MNXR55989

14. Teichoic acid glucose substituted export
   Peptidoglycan polymer (n-1 subunits) + Prenol-45n teichoic acid-glucose substituted <=> glycerol teichoic acid (n=45), linked, glucose substituted + Undecaprenyl phosphate  (cytosol)
   Genes: (UCC_RS13615 or UCC_RS12175) and (UCC_RS13610 or UCC_RS12180)
   MetaNetX MNXR28653

15. Teichoic acid unsubstituted export
   Peptidoglycan polymer (n-1 subunits) + Prenol-45n teichoic acid <=> glycerol teichoic acid (n=45), linked, unsubstituted + Undecaprenyl phosphate  (cytosol)
   Genes: (UCC_RS13615 or UCC_RS12175) and (UCC_RS12180 or UCC_RS13610)
   MetaNetX MNXR28652

16. Polyglycerol-phosphate alpha-glucosyltransferase
   Prenol-45n teichoic acid + 45 UDPglucose <=> 45 proton + Prenol-45n teichoic acid-glucose substituted + 45 UDP  (cytosol)
   MetaNetX MNXR80491

17. Ethanolamine ammonia-lyase, EC 4.3.1.7
   Ethanolamine => Acetaldehyde + Ammonium  (cytosol)
   Genes: UCC_RS10125 or UCC_RS10120
   Rhea 15316; KEGG R00749; MetaNetX MNXR97968

18. glucosamine-1-phosphate N-acetyltransferase, EC 2.3.1.157
   Acetyl-CoA + D-Glucosamine 1-phosphate => N-Acetyl-D-glucosamine 1-phosphate + Coenzyme A + proton  (cytosol)
   Genes: 1158619.3.109_5_4.peg
   MetaNetX MNXR2417

19. glutamine synthetase (uaaAgld), EC 6.3.1.2
   ATP + Ammonium + Undecaprenyl-diphospho-N-acetylmuramoyl-(N-acetylglucosamine)-L-alanyl-D-glutamyl-L-lysyl-D-alanyl-D-alanine => ADP + proton + hydrogenphosphate + Undecaprenyl-diphospho-N-acetylmuramoyl-(N-acetylglucosamine)-L-alanyl-D-glutaminyl-L-lysyl-D-alanyl-D-alanine  (cytosol)
   Genes: UCC_RS12065
   MetaNetX MNXR83019

20. Hexadecanoyl(palmitoyl)-glycerol-3-phosphate O-acyltransferase
   Glycerol 3-phosphate + fa6coa,Iso-C16:0 CoA Isohexadecanoyl-CoA <=> 1-hexadecanoyl-sn-glycerol 3-phosphate + Coenzyme A  (cytosol)
   Genes: UCC_RS16960 and UCC_RS10180
   MetaNetX MNXR80496

21. isoheptadecanoyl-UDP-glucosyltransferase (monoglucosyl)
   1,2-Diisoheptadecanoyl-sn-glycerol + UDPglucose <=> proton + Monoglucosyl-1,2 diisoheptadecanoylglycerol + UDP  (cytosol)
   MetaNetX MNXR80528

22. isoheptadecanoyl-UDP-glucosyltransferase (diglucosyl)
   Monoglucosyl-1,2 diisoheptadecanoylglycerol + UDPglucose <=> Diglucosyl-1,2 diisoheptadecanoylglycerol + proton + UDP  (cytosol)
   MetaNetX MNXR80519

23. isoheptadecanoyl-lipoteichoic acid synthesis (n=24), linked, unsubstituted, EC 2.7.8.12
   24 CDPglycerol + Diglucosyl-1,2 diisoheptadecanoylglycerol <=> 24 CMP + 24 proton + Isoheptadecanoyllipoteichoic acid (n=24), linked, unsubstituted  (cytosol)
   Genes: UCC_RS13645
   MetaNetX MNXR28749

24. Isoheptadecanoyl-lipoteichoic acid synthesis n=24 linked glucose substituted
   Isoheptadecanoyllipoteichoic acid (n=24), linked, unsubstituted + 24 UDPglucose <=> 24 proton + Isoheptadecanoyllipoteichoic acid (n=24), linked, glucose substituted + 24 UDP  (cytosol)
   MetaNetX MNXR80537

25. Isoheptadecanoyl-lipoteichoic acid synthesis n=24 unlinked D-alanine substituted
   24 D-alanine + 24 ATP + Isoheptadecanoyllipoteichoic acid (n=24), linked, unsubstituted => 24 AMP + 24 Water + Isoheptadecanoyllipoteichoic acid (n=24), linked, D-alanine substituted + 24 Diphosphate  (cytosol)
   Genes: UCC_RS15190
   MetaNetX MNXR28776

26. isoheptadecanoyl-lipoteichoic acid synthesis (n=24), linked, N-acetylglucosamine substituted, EC 2.7.8.-
   Isoheptadecanoyllipoteichoic acid (n=24), linked, unsubstituted + 24 UDP-N-acetyl-alpha-D-glucosamine(2-) <=> 24 proton + Isoheptadecanoyllipoteichoic acid (n=24), linked, N-acetyl-D-glucosamine + 24 UDP  (cytosol)
   Genes: UCC_RS12240
   MetaNetX MNXR67457

27. phosphoglucosamine mutase, EC 5.4.2.10
   D-Glucosamine 1-phosphate <=> D-Glucosamine 6-phosphate  (cytosol)
   Genes: 1158619.3.1964_3.peg or 1158619.3.2209_3.peg or 1158619.3.703_3.peg
   MetaNetX MNXR4183

28. Stearoyl-glycerol-3-phosphate O-acyltransferase
   Glycerol 3-phosphate + Stearoyl-CoA (n-C18:0CoA) => 1-octadecanoyl-sn-glycerol 3-phosphate + Coenzyme A  (cytosol)
   Genes: UCC_RS10180 and UCC_RS16960
   MetaNetX MNXR92341

29. Stearoyl-UDP-glucosyltransferase monoglucosyl
   1,2-Diacyl-sn-glycerol (dioctadecanoyl, n-C18:0) + UDPglucose => proton + Monoglucosyl-1,2 distearoylglycerol + UDP  (cytosol)
   MetaNetX MNXR94335

30. Stearoyl-UDP-glucosyltransferase diglucosyl
   Monoglucosyl-1,2 distearoylglycerol + UDPglucose => Diglucosyl-1,2 distearoylglycerol + proton + UDP  (cytosol)
   MetaNetX MNXR80518

31. stearoyl-lipoteichoic acid synthesis (n=24), linked, unsubstituted, EC 2.7.8.12
   24 CDPglycerol + Diglucosyl-1,2 distearoylglycerol <=> 24 CMP + 24 proton + Stearoyllipoteichoic acid (n=24), linked, unsubstituted  (cytosol)
   Genes: UCC_RS13645
   MetaNetX MNXR28748

32. Stearoyl-lipoteichoic acsd synthesis n=24 linked glucose substituted
   Stearoyllipoteichoic acid (n=24), linked, unsubstituted + 24 UDPglucose <=> 24 proton + Stearoyllipoteichoic acid (n=24), linked, glucose substituted + 24 UDP  (cytosol)
   MetaNetX MNXR80536

33. Stearoyl-lipoteichoic acid synthesis n=24 unlinked D-alanine substituted
   24 D-alanine + 24 ATP + Stearoyllipoteichoic acid (n=24), linked, unsubstituted => 24 AMP + 24 Water + 24 Diphosphate + Stearoyllipoteichoic acid (n=24), linked, D-alanine substituted  (cytosol)
   Genes: UCC_RS15190
   MetaNetX MNXR28775

34. stearoyl-lipoteichoic acid synthesis (n=24), linked, N-acetylglucosamine substituted, EC 2.7.8.-
   Stearoyllipoteichoic acid (n=24), linked, unsubstituted + 24 UDP-N-acetyl-alpha-D-glucosamine(2-) <=> 24 proton + Stearoyllipoteichoic acid (n=24), linked, N-acetyl-D-glucosamine + 24 UDP  (cytosol)
   Genes: UCC_RS12240
   MetaNetX MNXR67456

35. Tetradecanoyl-CoA(myristoyl)-glycerol-3-phosphate O-acyltransferase
   Glycerol 3-phosphate + Tetradecanoyl-CoA (n-C14:0CoA) <=> 1-tetradecanoyl-sn-glycerol 3-phosphate + Coenzyme A  (cytosol)
   Genes: UCC_RS16960 and UCC_RS10180
   MetaNetX MNXR28660

36. DTDP-4-Dehydrorhamnose 3, 5-Epimerase, EC 5.1.3.13
   dTDP-4-dehydro-6-deoxy-alpha-D-glucose(2-) => dTDP-4-dehydro-6-deoxy-L-mannose(2-)  (cytosol)
   Genes: UCC_RS12215
   MetaNetX MNXR74752

37. myristoyl-lipoteichoic acid synthesis (n=24), linked, unsubstituted, EC 2.7.8.12
   24 CDPglycerol + Diglucosyl-1,2 dimyristoylglycerol <=> 24 CMP + 24 proton + Myristoyllipoteichoic acid (n=24), linked, unsubstituted  (cytosol)
   Genes: UCC_RS13645
   MetaNetX MNXR28747

38. Myristoyl-lipoteichoic acid synthesis n=24 unlinked D-alanine substituted
   24 D-alanine + 24 ATP + Myristoyllipoteichoic acid (n=24), linked, unsubstituted => 24 AMP + 24 Water + Myristoyllipoteichoic acid (n=24), linked, D-alanine substituted + 24 Diphosphate  (cytosol)
   Genes: UCC_RS15190
   MetaNetX MNXR94336

39. myristoyl-lipoteichoic acid synthesis (n=24), linked, N-acetylglucosamine substituted, EC 2.7.8.-
   Myristoyllipoteichoic acid (n=24), linked, unsubstituted + 24 UDP-N-acetyl-alpha-D-glucosamine(2-) <=> 24 proton + Myristoyllipoteichoic acid (n=24), linked, N-acetyl-D-glucosamine + 24 UDP  (cytosol)
   Genes: UCC_RS12240
   MetaNetX MNXR67455

40. palmitoyl-lipoteichoic acid synthesis (n=24), linked, unsubstituted, EC 2.7.8.12
   24 CDPglycerol + Diglucosyl-1,2 dipalmitoylglycerol <=> 24 CMP + 24 proton + Palmitoyllipoteichoic acid (n=24), linked, unsubstituted  (cytosol)
   Genes: UCC_RS13645
   MetaNetX MNXR28746

41. Palmitoyl-lipoteichoic acid synthesis n=24 unlinked D-alanine substituted
   24 D-alanine + 24 ATP + Palmitoyllipoteichoic acid (n=24), linked, unsubstituted => 24 AMP + 24 Water + Palmitoyllipoteichoic acid (n=24), linked, D-alanine substituted + 24 Diphosphate  (cytosol)
   Genes: UCC_RS15190
   MetaNetX MNXR28773

42. palmitoyl-lipoteichoic acid synthesis (n=24), linked, N-acetylglucosamine substituted, EC 2.7.8.-
   Palmitoyllipoteichoic acid (n=24), linked, unsubstituted + 24 UDP-N-acetyl-alpha-D-glucosamine(2-) <=> 24 proton + Palmitoyllipoteichoic acid (n=24), linked, N-acetyl-D-glucosamine + 24 UDP  (cytosol)
   Genes: UCC_RS12240
   MetaNetX MNXR67454

43. anteisopentadecanoyl-lipoteichoic acid synthesis (n=24), linked, unsubstituted, EC 2.7.8.12
   24 CDPglycerol + Diglucosyl-1,2 dianteisopentadecanoylglycerol <=> Anteisopentadecanoyllipoteichoic acid (n=24), linked, unsubstituted + 24 CMP + 24 proton  (cytosol)
   Genes: UCC_RS13645
   MetaNetX MNXR28753

44. Anteisopentadecanoyl-lipoteichoic acid synthesis n=24 unlinked D-alanine substituted
   Anteisopentadecanoyllipoteichoic acid (n=24), linked, unsubstituted + 24 D-alanine + 24 ATP => Anteisopentadecanoyllipoteichoic acid (n=24), linked, D-alanine substituted + 24 AMP + 24 Water + 24 Diphosphate  (cytosol)
   Genes: UCC_RS15190
   MetaNetX MNXR80543

45. anteisopentadecanoyl-lipoteichoic acid synthesis (n=24), linked, N-acetylglucosamine substituted, EC 2.7.8.-
   Anteisopentadecanoyllipoteichoic acid (n=24), linked, unsubstituted + 24 UDP-N-acetyl-alpha-D-glucosamine(2-) <=> Anteisopentadecanoyllipoteichoic acid (n=24), linked, N-acetyl-D-glucosamine + 24 proton + 24 UDP  (cytosol)
   Genes: UCC_RS12240
   MetaNetX MNXR67461

46. anteisoheptadecanoyl-lipoteichoic acid synthesis (n=24), linked, unsubstituted, EC 2.7.8.12
   24 CDPglycerol + Diglucosyl-1,2 dianteisoheptadecanoylglycerol <=> Anteisoheptadecanoyllipoteichoic acid (n=24), linked, unsubstituted + 24 CMP + 24 proton  (cytosol)
   Genes: UCC_RS13645
   MetaNetX MNXR28750

47. Anteisoheptadecanoyl-lipoteichoic acid synthesis n=24 linked glucose substituted
   Anteisoheptadecanoyllipoteichoic acid (n=24), linked, unsubstituted + 24 UDPglucose <=> Anteisoheptadecanoyllipoteichoic acid (n=24), linked, glucose substituted + 24 proton + 24 UDP  (cytosol)
   MetaNetX MNXR80538

48. Anteisoheptadecanoyl-lipoteichoic acid synthesis n=24 unlinked D-alanine substituted
   Anteisoheptadecanoyllipoteichoic acid (n=24), linked, unsubstituted + 24 D-alanine + 24 ATP => Anteisoheptadecanoyllipoteichoic acid (n=24), linked, D-alanine substituted + 24 AMP + 24 Water + 24 Diphosphate  (cytosol)
   Genes: UCC_RS15190
   MetaNetX MNXR28777

49. anteisoheptadecanoyl-lipoteichoic acid synthesis (n=24), linked, N-acetylglucosamine substituted, EC 2.7.8.-
   Anteisoheptadecanoyllipoteichoic acid (n=24), linked, unsubstituted + 24 UDP-N-acetyl-alpha-D-glucosamine(2-) <=> Anteisoheptadecanoyllipoteichoic acid (n=24), linked, N-acetyl-D-glucosamine + 24 proton + 24 UDP  (cytosol)
   Genes: UCC_RS12240
   MetaNetX MNXR67458

50. isotetradecanoyl-lipoteichoic acid synthesis (n=24), linked, unsubstituted, EC 2.7.8.12
   24 CDPglycerol + Diglucosyl-1,2 diisotetradecanoylglycerol <=> 24 CMP + 24 proton + Isotetradecanoyllipoteichoic acid (n=24), linked, unsubstituted  (cytosol)
   Genes: UCC_RS13645
   MetaNetX MNXR28751

51. Isotetradecanoyl-lipoteichoic acid synthesis n=24 unlinked D-alanine substituted
   24 D-alanine + 24 ATP + Isotetradecanoyllipoteichoic acid (n=24), linked, unsubstituted => 24 AMP + 24 Water + Isotetradecanoyllipoteichoic acid (n=24), linked, D-alanine substituted + 24 Diphosphate  (cytosol)
   Genes: UCC_RS15190
   MetaNetX MNXR28778

52. isotetradecanoyl-lipoteichoic acid synthesis (n=24), linked, N-acetylglucosamine substituted, EC 2.7.8.-
   Isotetradecanoyllipoteichoic acid (n=24), linked, unsubstituted + 24 UDP-N-acetyl-alpha-D-glucosamine(2-) <=> 24 proton + Isotetradecanoyllipoteichoic acid (n=24), linked, N-acetyl-D-glucosamine + 24 UDP  (cytosol)
   Genes: UCC_RS12240
   MetaNetX MNXR67459

53. isopentadecanoyl-lipoteichoic acid synthesis (n=24), linked, unsubstituted, EC 2.7.8.12
   24 CDPglycerol + Diglucosyl-1,2 diisopentadecanoylglycerol <=> 24 CMP + 24 proton + Isopentadecanoyllipoteichoic acid (n=24), linked, unsubstituted  (cytosol)
   Genes: UCC_RS13645
   MetaNetX MNXR28752

54. Isopentadecanoyl-lipoteichoic acid synthesis n=24 unlinked D-alanine substituted
   24 D-alanine + 24 ATP + Isopentadecanoyllipoteichoic acid (n=24), linked, unsubstituted => 24 AMP + 24 Water + Isopentadecanoyllipoteichoic acid (n=24), linked, D-alanine substituted + 24 Diphosphate  (cytosol)
   Genes: UCC_RS15190
   MetaNetX MNXR28779

55. isopentadecanoyl-lipoteichoic acid synthesis (n=24), linked, N-acetylglucosamine substituted, EC 2.7.8.-
   Isopentadecanoyllipoteichoic acid (n=24), linked, unsubstituted + 24 UDP-N-acetyl-alpha-D-glucosamine(2-) <=> 24 proton + Isopentadecanoyllipoteichoic acid (n=24), linked, N-acetyl-D-glucosamine + 24 UDP  (cytosol)
   Genes: UCC_RS12240
   MetaNetX MNXR67460

56. isohexadecanoyl-lipoteichoic acid synthesis (n=24), linked, unsubstituted, EC 2.7.8.12
   24 CDPglycerol + Diglucosyl-1,2 diisohexadecanoylglycerol <=> 24 CMP + 24 proton + Isohexadecanoyllipoteichoic acid (n=24), linked, unsubstituted  (cytosol)
   Genes: UCC_RS13645
   MetaNetX MNXR28754

57. Isohexadecanoyl-lipoteichoic acid synthesis n=24 unlinked D-alanine substituted
   24 D-alanine + 24 ATP + Isohexadecanoyllipoteichoic acid (n=24), linked, unsubstituted => 24 AMP + 24 Water + Isohexadecanoyllipoteichoic acid (n=24), linked, D-alanine substituted + 24 Diphosphate  (cytosol)
   Genes: UCC_RS15190
   MetaNetX MNXR28781

58. isohexadecanoyl-lipoteichoic acid synthesis (n=24), linked, N-acetylglucosamine substituted, EC 2.7.8.-
   Isohexadecanoyllipoteichoic acid (n=24), linked, unsubstituted + 24 UDP-N-acetyl-alpha-D-glucosamine(2-) <=> 24 proton + Isohexadecanoyllipoteichoic acid (n=24), linked, N-acetyl-D-glucosamine + 24 UDP  (cytosol)
   Genes: UCC_RS12240
   MetaNetX MNXR67462

59. UDP-N-acetylenolpyruvoylglucosamine reductase, EC 1.1.1.158
   proton + Nicotinamide adenine dinucleotide phosphate - reduced + UDP-N-acetyl-3-O-(1-carboxyvinyl)-D-glucosamine => Nicotinamide adenine dinucleotide phosphate + UDP-N-acetylmuramate  (cytosol)
   Genes: UCC_RS15130
   MetaNetX MNXR55988

60. UDP-N-acetylmuramoyl-L-alanine synthetase, EC 6.3.2.8
   L-alanine + ATP + UDP-N-acetylmuramate => ADP + proton + hydrogenphosphate + UDP-N-acetylmuramoyl-L-alanine  (cytosol)
   Genes: UCC_RS11435
   MetaNetX MNXR55986

61. UDP-N-acetylmuramoyl-L-alanyl-D-glutamate synthetase, EC 6.3.2.9
   ATP + D-Glutamate + UDP-N-acetylmuramoyl-L-alanine => ADP + proton + hydrogenphosphate + UDP-N-acetylmuramoyl-L-alanyl-D-glutamate  (cytosol)
   Genes: UCC_RS07260
   MetaNetX MNXR5205

62. UDP-N-acetylmuramoyl-L-alanyl-D-glutamyl-meso-2,6-diaminopimelate synthetase, EC 6.3.2.13
   meso-2,6-Diaminoheptanedioate + ATP + UDP-N-acetylmuramoyl-L-alanyl-D-glutamate => ADP + proton + hydrogenphosphate + UDP-N-acetylmuramoyl-L-alanyl-D-gamma-glutamyl-meso-2,6-diaminopimelate  (cytosol)
   MetaNetX MNXR5186

63. UDP-N-acetylmuramoyl-L-alanyl-D-glutamyl-meso-2,6-diaminopimeloyl-D-alanyl-D-alanine synthetase, EC 6.3.2.15
   D-Alanyl-D-alanine + ATP + UDP-N-acetylmuramoyl-L-alanyl-D-gamma-glutamyl-meso-2,6-diaminopimelate => ADP + proton + hydrogenphosphate + UDP-N-acetylmuramoyl-L-alanyl-D-glutamyl-meso-2,6-diaminopimeloyl-D-alanyl-D-alanine  (cytosol)
   MetaNetX MNXR5251

64. Undecaprenyl diphosphate synthase, EC 2.5.1.31
   Farnesyl diphosphate + 8 Isopentenyl diphosphate => 8 Diphosphate + Undecaprenyl diphosphate  (cytosol)
   Genes: UCC_RS13655
   MetaNetX MNXR55990